Lactobacillus acidophilus strain KLDS 1.0901 (Tjmoutinho/Lactobacillus): Tryptophan metabolism
Organism: Lactobacillus acidophilus
5 reactions and 2 genes.
The model file names no subsystems; reactions are grouped by the subsystem or pathway that their identifiers have in BiGG, VMH, KEGG or MetaCyc, so a group may be only a fragment of its pathway.

1. 5-Hydroxykynurenamine decarboxy-lyase, EC 4.1.1.28
   CO2 + 5-Hydroxykynurenamine ⇌ H+ + 5-Hydroxykynurenine  (cytosol)
   Genes: 1579__SBML_DOT1SBML_DOT__peg_._913

2. L-Tryptophan decarboxy-lyase, EC 4.1.1.105, 4.1.1.28
   L-Tryptophan + H+ → CO2 + Tryptamine  (cytosol)
   Genes: 1579__SBML_DOT1SBML_DOT__peg_._913

3. rxn03366, EC 1.2.1.-
   H2O + NADP + 5-(2'-Formylethyl)-4,6-dihydroxypicolinate ⇌ NADPH + 2 H+ + 5-(2'-Carboxyethyl)-4,6-dihydroxypicolinate  (cytosol)
   Genes: 1579__SBML_DOT1SBML_DOT__peg_._1135

4. rxn03365, EC 1.2.1.-
   H2O + NAD + 5-(2'-Formylethyl)-4,6-dihydroxypicolinate ⇌ NADH + 2 H+ + 5-(2'-Carboxyethyl)-4,6-dihydroxypicolinate  (cytosol)
   Genes: 1579__SBML_DOT1SBML_DOT__peg_._1135

5. 5-Hydroxy-L-tryptophan decarboxy-lyase, EC 4.1.1.28
   H+ + 5-Hydroxy-L-tryptophan ⇌ CO2 + Serotonin  (cytosol)
   Genes: 1579__SBML_DOT1SBML_DOT__peg_._913

Genes: 1579__SBML_DOT1SBML_DOT__peg_._913, 1579__SBML_DOT1SBML_DOT__peg_._1135